Terpenoid compounds metabolism in Lactiplantibacillus plantarum WCFS1
Subsystem of Koduru2022 - Lactobacillus plantarum WCFS1  (mifne/co-cultivation-metabolic-atlas), a genome-scale metabolic model of Lactiplantibacillus plantarum WCFS1. It holds 29 reactions and 18 genes.

1. Hydroxymethylglutaryl CoA reductase, EC 1.1.1.34
   Coenzyme A + (R)-Mevalonate + 2 Nicotinamide adenine dinucleotide phosphate ⇌ 2 H+ + Hydroxymethylglutaryl-CoA + 2 Nicotinamide adenine dinucleotide phosphate - reduced  (cytoplasm)
   Genes: COBRAProtein436 [lp_0447]

2. Hydroxymethylglutaryl CoA synthase, EC 2.3.3.10
   Coenzyme A + H+ + Hydroxymethylglutaryl-CoA ⇌ Acetoacetyl-CoA + Acetyl-CoA + H2O  (cytoplasm)
   Genes: COBRAProtein437 [lp_2067]

3. acetyl-CoA C-acetyltransferase
   2 Acetyl-CoA → Acetoacetyl-CoA + Coenzyme A  (cytoplasm)

4. isochorismate synthase, EC 5.4.4.2
   Chorismate ⇌ Isochorismate  (cytoplasm)

5. 2-succinyl-6-hydroxy-2,4-cyclohexadiene 1-carboxylate synthase
   2-Oxoglutarate + Isochorismate → CO2 + 2-succinyl-6-hydroxy-2,4-cyclohexadiene  (cytoplasm)

6. 2-succinyl-6-hydroxy-2,4-cyclohexadiene-1-carboxylate synthase
   2-succinyl-6-hydroxy-2,4-cyclohexadiene → 2 Succinyl 6 hydroxy 2 4 cyclohexadiene 1 carboxylate + Pyruvate  (cytoplasm)

7. O succinylbenzoate CoA synthase, EC 4.2.1.113
   2 Succinyl 6 hydroxy 2 4 cyclohexadiene 1 carboxylate → H2O + o_Succinylbenzoate  (cytoplasm)

8. o succinylbenzoate CoA ligase, EC 6.2.1.26
   ATP + Coenzyme A + o_Succinylbenzoate → AMP + Diphosphate + O Succinylbenzoyl CoA  (cytoplasm)

9. naphthoate synthase, EC 4.1.3.36
   O Succinylbenzoyl CoA → Coenzyme A + 1,4-Dihydroxy-2-naphthoate  (cytoplasm)

10. 1 4 dihydroxy 2 naphthoate octaprenyltransferase
   1,4-Dihydroxy-2-naphthoate + Nicotinamide adenine dinucleotide + all-trans-Octaprenyl diphosphate → 2-Demethylmenaquinone 8 + CO2 + Nicotinamide adenine dinucleotide - reduced + Diphosphate  (cytoplasm)
   Genes: COBRAProtein260 [lp_1135] or COBRAProtein261 [lp_1546]

11. ubiquinone/menaquinone biosynthesis methyltransferase
   2-Demethylmenaquinone 8 + S-Adenosyl-L-methionine → S-Adenosyl-L-homocysteine + H+ + Menaquinone 8  (cytoplasm)
   Genes: COBRAProtein95 [lp_3431]

12. DHNAOT1
   1,4-Dihydroxy-2-naphthoate + all trans Heptaprenyl diphosphate + Nicotinamide adenine dinucleotide → 2-Demethylmenaquinone-7 + CO2 + Nicotinamide adenine dinucleotide - reduced + Diphosphate  (cytoplasm)
   Genes: COBRAProtein260 [lp_1135] or COBRAProtein261 [lp_1546]

13. S adenosylmethione2 demethylmenaquinone methyltransferase
   2-Demethylmenaquinone-7 + S-Adenosyl-L-methionine → S-Adenosyl-L-homocysteine + H+ + Menaquinone 7  (cytoplasm)
   Genes: COBRAProtein95 [lp_3431]

14. mevalonate kinase
   ATP + (R)-Mevalonate → (R)-5-Phosphomevalonate + ADP + H+  (cytoplasm)
   Genes: COBRAProtein527 [lp_1735]

15. phosphomevalonate kinase, EC 2.7.4.2
   (R)-5-Phosphomevalonate + ATP → (R)-5-Diphosphomevalonate + ADP  (cytoplasm)
   Genes: COBRAProtein650 [lp_1733]

16. diphosphomevalonate decarboxylase, EC 4.1.1.33
   (R)-5-Diphosphomevalonate + ATP → ADP + CO2 + Isopentenyl diphosphate + Phosphate  (cytoplasm)
   Genes: COBRAProtein273 [lp_1734]

17. dimethylallyltranstransferase, EC 2.5.1.1
   Dimethylallyl diphosphate + Isopentenyl diphosphate → Geranyl diphosphate + Diphosphate  (cytoplasm)
   Genes: COBRAProtein270 [lp_1602]

18. geranyltranstransferase, EC 2.5.1.10
   Geranyl diphosphate + Isopentenyl diphosphate → Farnesyl diphosphate + Diphosphate  (cytoplasm)
   Genes: COBRAProtein270 [lp_1602]

19. Undecaprenyl diphosphate synthase, EC 2.5.1, 2.5.1.31, 2.5.1.
   Farnesyl diphosphate + 8 Isopentenyl diphosphate → 8 Diphosphate + Undecaprenyl diphosphate  (cytoplasm)
   Genes: COBRAProtein793 [lp_1066] and COBRAProtein794 [lp_1134] and COBRAProtein795 [lp_2051] and COBRAProtein582 [lp_1067]

20. geranylgeranyl diphosphate synthase, EC 2.5.1.29
   Farnesyl diphosphate + Isopentenyl diphosphate → Geranylgeranyl diphosphate + Diphosphate  (cytoplasm)
   Genes: COBRAProtein582 [lp_1067] or COBRAProtein261 [lp_1546]

21. prenyl transferase
   Farnesyl diphosphate + 4 Isopentenyl diphosphate → all trans Heptaprenyl diphosphate + 4 Diphosphate  (cytoplasm)
   Genes: COBRAProtein582 [lp_1067] or COBRAProtein261 [lp_1546]

22. Farnesyl diphosphate Isopentenyl diphosphate farnesyl cistransferase, EC 2.5.1.-
   Farnesyl diphosphate + Isopentenyl diphosphate → Diphosphate + Trans,trans,cis-Geranylgeranyl diphosphate  (cytoplasm)
   Genes: COBRAProtein795 [lp_2051]

23. isopentenyl-diphosphate D-isomerase, EC 5.3.3.2
   Isopentenyl diphosphate ⇌ Dimethylallyl diphosphate  (cytoplasm)
   Genes: COBRAProtein470 [lp_1732]

24. geranylgeranyl diphosphate synthase, EC 2.5.1.90
   geranylgeranyl diphosphate synthase + 5 Isopentenyl diphosphate → all-trans-Octaprenyl diphosphate + 5 Diphosphate  (cytoplasm)
   Genes: COBRAProtein582 [lp_1067] or COBRAProtein261 [lp_1546]

25. protoporphyrinogen oxidase (aerobic), EC 1.3.3.4
   1.5 O2 + Protoporphyrinogen_IX → 3 H2O + Protoporphyrin  (cytoplasm)
   Genes: COBRAProtein661 [lp_2377]

26. Ferrochelatase, EC 4.99.1.1
   Fe2+ + Protoporphyrin → 2 H+ + Protoheme  (cytoplasm)
   Genes: COBRAProtein297 [lp_1296]

27. Adenosylcobyric acid synthase (glutamine-hydrolysing), EC 6.3.5.10
   Adenosyl cobyrinate diamide + 4 ATP + 4 L-Glutamine + 4 H2O ⇌ Adenosyl-cobyric acid + 4 ADP + 4 L-Glutamate + 4 H+ + 4 Phosphate  (cytoplasm)
   Genes: COBRAProtein813 [lp_2382]

28. (R)-Mevalonate:NAD+ oxidoreductase (CoA-acetylating)
   Coenzyme A + (R)-Mevalonate + 2 Nicotinamide adenine dinucleotide → 2 H+ + Hydroxymethylglutaryl-CoA + 2 Nicotinamide adenine dinucleotide - reduced  (cytoplasm)
   Genes: COBRAProtein436 [lp_0447]

29. Squalene synthase, EC 2.5.1.21
   2 geranylgeranyl diphosphate synthase + H+ + Nicotinamide adenine dinucleotide phosphate - reduced ⇌ Nicotinamide adenine dinucleotide phosphate + 2 Diphosphate + Squalene  (cytoplasm)
   Genes: COBRAProtein891 [lp_3263]